A KEGG organism pathway
Organism: Candidatus Syntrophocurvum alkaliphilum (Prokaryotes > Bacteria > Clostridia > Syntrophocurvum)
Projected from a reference pathway through KEGG orthologs, so not all of it need apply to this organism.

## Reaction sequence 1
(1) Pyruvate => (S)-2-Acetolactate. (S)-2-Acetolactate + CO2 <=> 2 Pyruvate (R00226, EC 2.2.1.6). Catalysed by acetolactate synthase I/II/III large subunit: SYNTR_2248; acetolactate synthase I/III small subunit: SYNTR_2249.
(2) (S)-2-Acetolactate <=> 3-Hydroxy-3-methyl-2-oxobutanoic acid (R05071, EC 1.1.1.86). Catalysed by ketol-acid reductoisomerase: SYNTR_2250.
(3) 3-Hydroxy-3-methyl-2-oxobutanoic acid => (R)-2,3-Dihydroxy-3-methylbutanoate. (R)-2,3-Dihydroxy-3-methylbutanoate + NADP+ <=> 3-Hydroxy-3-methyl-2-oxobutanoic acid + NADPH + H+ (R04440, EC 1.1.1.86). Catalysed by ketol-acid reductoisomerase: SYNTR_2250.
  Alternative to steps 2-3: (S)-2-Acetolactate => (R)-2,3-Dihydroxy-3-methylbutanoate. (R)-2,3-Dihydroxy-3-methylbutanoate + NADP+ <=> (S)-2-Acetolactate + NADPH + H+ (R04439, EC 1.1.1.86). Catalysed by ketol-acid reductoisomerase: SYNTR_2250.
(4) (R)-2,3-Dihydroxy-3-methylbutanoate => 3-Methyl-2-oxobutanoic acid. (R)-2,3-Dihydroxy-3-methylbutanoate <=> 3-Methyl-2-oxobutanoic acid + H2O (R04441, EC 4.2.1.9). Catalysed by dihydroxy-acid dehydratase: SYNTR_2247.
(5) 3-Methyl-2-oxobutanoic acid <=> L-Valine. L-Valine + 2-Oxoglutarate <=> 3-Methyl-2-oxobutanoic acid + L-Glutamate (R01214, EC 2.6.1.42). Catalysed by branched-chain amino acid aminotransferase: SYNTR_0515, SYNTR_0795.
(6) New starting compound: 2-Oxobutanoate => (S)-2-Aceto-2-hydroxybutanoate. Pyruvate + 2-Oxobutanoate <=> (S)-2-Aceto-2-hydroxybutanoate + CO2 (R08648, EC 2.2.1.6). Catalysed by acetolactate synthase I/II/III large subunit: SYNTR_2248; acetolactate synthase I/III small subunit: SYNTR_2249.
(7) (S)-2-Aceto-2-hydroxybutanoate <=> (R)-3-Hydroxy-3-methyl-2-oxopentanoate (R05069, EC 1.1.1.86). Catalysed by ketol-acid reductoisomerase: SYNTR_2250.
(8) (R)-3-Hydroxy-3-methyl-2-oxopentanoate => (R)-2,3-Dihydroxy-3-methylpentanoate. (R)-2,3-Dihydroxy-3-methylpentanoate + NADP+ <=> (R)-3-Hydroxy-3-methyl-2-oxopentanoate + NADPH + H+ (R05068, EC 1.1.1.86). Catalysed by ketol-acid reductoisomerase: SYNTR_2250.
(9) (R)-2,3-Dihydroxy-3-methylpentanoate => (S)-3-Methyl-2-oxopentanoic acid. (R)-2,3-Dihydroxy-3-methylpentanoate <=> (S)-3-Methyl-2-oxopentanoic acid + H2O (R05070, EC 4.2.1.9). Catalysed by dihydroxy-acid dehydratase: SYNTR_2247.
(10) (S)-3-Methyl-2-oxopentanoic acid <=> L-Isoleucine. L-Isoleucine + 2-Oxoglutarate <=> (S)-3-Methyl-2-oxopentanoic acid + L-Glutamate (R02199, EC 2.6.1.42). Catalysed by branched-chain amino acid aminotransferase: SYNTR_0515, SYNTR_0795.

## Reaction sequence 2
(1) L-Glutamate => N-Acetyl-L-glutamate. Acetyl-CoA + L-Glutamate <=> CoA + N-Acetyl-L-glutamate (R00259, EC 2.3.1.1). Catalysed by glutamate N-acetyltransferase / amino-acid N-acetyltransferase: SYNTR_2225.
(2) N-Acetyl-L-glutamate => N-Acetyl-L-glutamate 5-phosphate. ATP + N-Acetyl-L-glutamate <=> ADP + N-Acetyl-L-glutamate 5-phosphate (R02649, EC 2.7.2.8). Catalysed by acetylglutamate kinase: SYNTR_2226.
(3) N-Acetyl-L-glutamate 5-phosphate => N-Acetyl-L-glutamate 5-semialdehyde. N-Acetyl-L-glutamate 5-semialdehyde + Orthophosphate + NADP+ <=> N-Acetyl-L-glutamate 5-phosphate + NADPH + H+ (R03443, EC 1.2.1.38). Catalysed by N-acetyl-gamma-glutamyl-phosphate reductase: SYNTR_2224.
(4) N-Acetyl-L-glutamate 5-semialdehyde => N-Acetylornithine. N-Acetylornithine + 2-Oxoglutarate <=> N-Acetyl-L-glutamate 5-semialdehyde + L-Glutamate (R02283, EC 2.6.1.11). Catalysed by acetylornithine/N-succinyldiaminopimelate aminotransferase: SYNTR_2227.
(5) N-Acetylornithine => L-Ornithine. N-Acetylornithine + L-Glutamate <=> L-Ornithine + N-Acetyl-L-glutamate (R02282, EC 2.3.1.35). Catalysed by glutamate N-acetyltransferase / amino-acid N-acetyltransferase: SYNTR_2225.

## Reaction sequence 3
(1) 3-Methyl-2-oxobutanoic acid + Acetyl-CoA => alpha-Isopropylmalate. alpha-Isopropylmalate + CoA <=> Acetyl-CoA + 3-Methyl-2-oxobutanoic acid + H2O (R01213, EC 2.3.3.13). Catalysed by 2-isopropylmalate synthase: SYNTR_2251, SYNTR_2255.
(2) alpha-Isopropylmalate => (2R,3S)-3-Isopropylmalate. alpha-Isopropylmalate <=> 2-Isopropylmaleate + H2O (R03968, EC 4.2.1.33). Catalysed by 3-isopropylmalate/(R)-2-methylmalate dehydratase large subunit: SYNTR_0239, SYNTR_2252; 3-isopropylmalate/(R)-2-methylmalate dehydratase small subunit: SYNTR_0240, SYNTR_2253. Then: (2R,3S)-3-Isopropylmalate <=> 2-Isopropylmaleate + H2O (R04001, EC 4.2.1.33). Catalysed by 3-isopropylmalate/(R)-2-methylmalate dehydratase large subunit: SYNTR_0239, SYNTR_2252; 3-isopropylmalate/(R)-2-methylmalate dehydratase small subunit: SYNTR_0240, SYNTR_2253.
(3) (2R,3S)-3-Isopropylmalate => 4-Methyl-2-oxopentanoate. (2R,3S)-3-Isopropylmalate + NAD+ <=> (2S)-2-Isopropyl-3-oxosuccinate + NADH + H+ (R04426, EC 1.1.1.85). Catalysed by 3-isopropylmalate dehydrogenase: SYNTR_2254. Then: 4-Methyl-2-oxopentanoate + CO2 <=> (2S)-2-Isopropyl-3-oxosuccinate (R01652). Non-enzymatic.

## Reaction sequence 4 (genes listed for only part of it)
(1) Oxaloacetate + Acetyl-CoA => Citrate. Citrate + CoA <=> Acetyl-CoA + H2O + Oxaloacetate (R00351, EC 2.3.3.1, 2.3.3.5). Catalysed by citrate synthase: SYNTR_1533.
(2) Citrate => Isocitrate. Reaction R01325 then R01900 or R01324. No gene is listed for this step.
(3) Isocitrate => 2-Oxoglutarate. Isocitrate + NADP+ <=> Oxalosuccinate + NADPH + H+ (R01899, EC 1.1.1.42). Catalysed by isocitrate dehydrogenase: SYNTR_0241. Then: Oxalosuccinate <=> 2-Oxoglutarate + CO2 (R00268, EC 1.1.1.42). Catalysed by isocitrate dehydrogenase: SYNTR_0241. Alternatively: Isocitrate + NADP+ <=> 2-Oxoglutarate + CO2 + NADPH + H+ (R00267, EC 1.1.1.42). Catalysed by isocitrate dehydrogenase: SYNTR_0241.

## Reaction sequence 5 (genes listed for only part of it)
(1) Pyruvate => (R)-2-Methylmalate. Reaction R07399. No gene is listed for this step.
(2) (R)-2-Methylmalate => 2-Methylmaleate. (R)-2-Methylmalate <=> 2-Methylmaleate + H2O (R03896, EC 4.2.1.35). Catalysed by 3-isopropylmalate/(R)-2-methylmalate dehydratase large subunit: SYNTR_0239, SYNTR_2252; 3-isopropylmalate/(R)-2-methylmalate dehydratase small subunit: SYNTR_0240, SYNTR_2253.
(3) 2-Methylmaleate => D-erythro-3-Methylmalate. 2-Methylmaleate + H2O <=> D-erythro-3-Methylmalate (R03898, EC 4.2.1.35). Catalysed by 3-isopropylmalate/(R)-2-methylmalate dehydratase large subunit: SYNTR_0239, SYNTR_2252; 3-isopropylmalate/(R)-2-methylmalate dehydratase small subunit: SYNTR_0240, SYNTR_2253.
(4) D-erythro-3-Methylmalate => 2-Oxobutanoate. 2-Oxobutanoate + CO2 + NADH + H+ <=> D-erythro-3-Methylmalate + NAD+ (R00994, EC 1.1.1.85). Catalysed by 3-isopropylmalate dehydrogenase: SYNTR_2254.

## Further reactions
  L-Aspartate => 4-Phospho-L-aspartate. ATP + L-Aspartate <=> ADP + 4-Phospho-L-aspartate (R00480, EC 2.7.2.4). Catalysed by aspartate kinase: SYNTR_1062, SYNTR_1234.
  4-Phospho-L-aspartate => L-Aspartate 4-semialdehyde. L-Aspartate 4-semialdehyde + Orthophosphate + NADP+ <=> 4-Phospho-L-aspartate + NADPH + H+ (R02291, EC 1.2.1.11). Catalysed by aspartate-semialdehyde dehydrogenase: SYNTR_1063.
  2-Oxoglutarate => Succinyl-CoA. 2 Reduced ferredoxin + Succinyl-CoA + CO2 + 2 H+ <=> 2 Oxidized ferredoxin + 2-Oxoglutarate + CoA (R01197, EC 1.2.7.11, 1.2.7.3). Catalysed by 2-oxoglutarate/2-oxoacid ferredoxin oxidoreductase subunit alpha: SYNTR_0130, SYNTR_1281, SYNTR_1998; 2-oxoglutarate/2-oxoacid ferredoxin oxidoreductase subunit beta: SYNTR_0129, SYNTR_1280, SYNTR_1997; 2-oxoglutarate ferredoxin oxidoreductase subunit delta: SYNTR_0131, SYNTR_1282, SYNTR_1995; 2-oxoglutarate ferredoxin oxidoreductase subunit gamma: SYNTR_0127, SYNTR_1279, SYNTR_1996.
  2-Oxoglutarate => Succinyl-CoA. 2-Oxoglutarate + CoA + NAD+ <=> Succinyl-CoA + CO2 + NADH + H+ (R08549, EC 1.2.1.105). Catalysed by dihydrolipoyl dehydrogenase: SYNTR_0291.
  2-Oxoadipate => Glutaryl-CoA. 2-Oxoadipate + CoA + NAD+ <=> Glutaryl-CoA + CO2 + NADH + H+ (R01933, EC 1.2.1.-). Catalysed by dihydrolipoyl dehydrogenase: SYNTR_0291.
  Pyruvate => Acetyl-CoA. Pyruvate + CoA + NAD+ <=> Acetyl-CoA + CO2 + NADH + H+ (R00209, EC 1.2.1.104). Catalysed by dihydrolipoyl dehydrogenase: SYNTR_0291.
  Pyruvate => Acetyl-CoA. 2 Reduced ferredoxin + Acetyl-CoA + CO2 + 2 H+ <=> 2 Oxidized ferredoxin + Pyruvate + CoA (R01196, EC 1.2.7.11). Catalysed by 2-oxoglutarate/2-oxoacid ferredoxin oxidoreductase subunit alpha: SYNTR_0130, SYNTR_1281, SYNTR_1998; 2-oxoglutarate/2-oxoacid ferredoxin oxidoreductase subunit beta: SYNTR_0129, SYNTR_1280, SYNTR_1997.
  3-Methyl-2-oxobutanoic acid => 2-Methylpropanoyl-CoA. 3-Methyl-2-oxobutanoic acid + CoA + NAD+ <=> 2-Methylpropanoyl-CoA + CO2 + NADH + H+ (R01210, EC 1.2.1.25). Catalysed by dihydrolipoyl dehydrogenase: SYNTR_0291.
  2-Oxobutanoate <=> (S)-2-Aminobutanoate. (S)-2-Aminobutanoate + 2-Oxoglutarate <=> 2-Oxobutanoate + L-Glutamate (R10991, EC 2.6.1.42). Catalysed by branched-chain amino acid aminotransferase: SYNTR_0515, SYNTR_0795.
  (S)-3-Methyl-2-oxopentanoic acid => (S)-2-Methylbutanoyl-CoA. (S)-3-Methyl-2-oxopentanoic acid + CoA + NAD+ <=> (S)-2-Methylbutanoyl-CoA + CO2 + NADH + H+ (R03171, EC 1.2.1.25). Catalysed by dihydrolipoyl dehydrogenase: SYNTR_0291.
  alpha-Isopropylmalate => (2R,3S)-3-Isopropylmalate. (2R,3S)-3-Isopropylmalate <=> alpha-Isopropylmalate (R10170, EC 4.2.1.33). Catalysed by 3-isopropylmalate/(R)-2-methylmalate dehydratase large subunit: SYNTR_0239, SYNTR_2252; 3-isopropylmalate/(R)-2-methylmalate dehydratase small subunit: SYNTR_0240, SYNTR_2253.
  (2R,3S)-3-Isopropylmalate => 4-Methyl-2-oxopentanoate. (2R,3S)-3-Isopropylmalate + NAD+ <=> 4-Methyl-2-oxopentanoate + CO2 + NADH + H+ (R10052, EC 1.1.1.85). Catalysed by 3-isopropylmalate dehydrogenase: SYNTR_2254.
  4-Methyl-2-oxopentanoate <=> L-Leucine. L-Leucine + 2-Oxoglutarate <=> 4-Methyl-2-oxopentanoate + L-Glutamate (R01090, EC 2.6.1.42). Catalysed by branched-chain amino acid aminotransferase: SYNTR_0515, SYNTR_0795.
  4-Methyl-2-oxopentanoate => 3-Methylbutanoyl-CoA. 4-Methyl-2-oxopentanoate + CoA + NAD+ <=> 3-Methylbutanoyl-CoA + CO2 + NADH + H+ (R01651, EC 1.2.1.25). Catalysed by dihydrolipoyl dehydrogenase: SYNTR_0291.
  2-(2'-Methylthio)ethylmalic acid <=> 3-(2'-Methylthio)ethylmalic acid (R08620, EC 4.2.1.170). Catalysed by 3-isopropylmalate/(R)-2-methylmalate dehydratase large subunit: SYNTR_0239, SYNTR_2252.
  Links 2-Oxo-5-methylthiopentanoic acid and Homomethionine. 2-Oxo-5-methylthiopentanoic acid + L-Amino acid <=> Homomethionine + 2-Oxo acid (R08622, EC 2.6.1.-). Catalysed by branched-chain amino acid aminotransferase: SYNTR_0515, SYNTR_0795.
  2-(3'-Methylthio)propylmalic acid <=> 3-(3'-Methylthio)propylmalic acid (R08624, EC 4.2.1.170). Catalysed by 3-isopropylmalate/(R)-2-methylmalate dehydratase large subunit: SYNTR_0239, SYNTR_2252.
  Links 2-Oxo-6-methylthiohexanoic acid and Dihomomethionine. 2-Oxo-6-methylthiohexanoic acid + L-Amino acid <=> Dihomomethionine + 2-Oxo acid (R08626, EC 2.6.1.-). Catalysed by branched-chain amino acid aminotransferase: SYNTR_0515, SYNTR_0795.
  2-(4'-Methylthio)butylmalic acid <=> 3-(4'-Methylthio)butylmalic acid (R08628, EC 4.2.1.170). Catalysed by 3-isopropylmalate/(R)-2-methylmalate dehydratase large subunit: SYNTR_0239, SYNTR_2252.
  2-(5'-Methylthio)pentylmalic acid <=> 3-(5'-Methylthio)pentylmalic acid (R08634, EC 4.2.1.170). Catalysed by 3-isopropylmalate/(R)-2-methylmalate dehydratase large subunit: SYNTR_0239, SYNTR_2252.
  2-(6'-Methylthio)hexylmalic acid <=> 3-(6'-Methylthio)hexylmalic acid (R08641, EC 4.2.1.170). Catalysed by 3-isopropylmalate/(R)-2-methylmalate dehydratase large subunit: SYNTR_0239, SYNTR_2252.
  2-(7'-Methylthio)heptylmalic acid <=> 3-(7'-Methylthio)heptylmalic acid (R08645, EC 4.2.1.170). Catalysed by 3-isopropylmalate/(R)-2-methylmalate dehydratase large subunit: SYNTR_0239, SYNTR_2252.

This pathway is 2-Oxocarboxylic acid metabolism - Candidatus Syntrophocurvum alkaliphilum.
KEGG pathway salq01210
Class: Pathway map

## Modules complete in this genome
  Valine/isoleucine biosynthesis, pyruvate => valine / 2-oxobutanoate => isoleucine (M00019)
  Ornithine biosynthesis, glutamate => ornithine (M00028)
  Leucine biosynthesis, 2-oxoisovalerate => 2-oxoisocaproate (M00432)
